One subsystem of workspaceTestingODEs20thAug (franciscozorrilla/Chalmers-iGEM2018), a genome-scale metabolic model of an organism or community that the file does not name: 27 reactions.

- 2 chitin-component + H2O <=> chitobiose in the extracellular. HMR_3986, no gene assigned.
- chitobiose + H2O <=> 2 N-acetylglucosamine in the lysosome. HMR_3988 (EC 3.2.1.52), no gene assigned.
- UDP-glucuronate <=> CO2 + UDP-xylose in the endoplasmic reticulum. UDP-D-Glucuronate Carboxy-Lyase (UDP-D-Xylose-Forming) (EC 4.1.1.35), no gene assigned.
- UDP-N-acetyl-D-galactosamine <=> UDP-N-acetylglucosamine in the cytosol. HMR_4159 (EC 5.1.3.7), no gene assigned.
- N-acetylglucosamine-1-phosphate + UTP <=> PPi + UDP-N-acetylglucosamine in the cytosol. HMR_4158 (EC 2.7.7.23), no gene assigned.
- H2O + UDP-N-acetylglucosamine <=> N-acetyl-D-mannosamine + UDP in the cytosol. HMR_4526 (EC 5.1.3.14), no gene assigned.
- N-acetyl-D-mannosamine <=> N-acetylglucosamine in the cytosol. HMR_4527 (EC 5.1.3.8), no gene assigned.
- ATP + N-acetylglucosamine <=> ADP + N-acetylglucosamine-6-phosphate in the cytosol. HMR_4524 (EC 2.7.1.59), no gene assigned.
- acetyl-CoA + glucosamine-6-phosphate <=> CoA + N-acetylglucosamine-6-phosphate in the cytosol. HMR_4628 (EC 2.3.1.4), no gene assigned.
- H2O + N-acetylglucosamine-6-phosphate <=> acetate + glucosamine-6-phosphate in the cytosol. HMR_4629 (EC 3.5.1.25), no gene assigned.
- glucosamine-6-phosphate + H2O <=> fructose-6-phosphate + NH3 in the cytosol. HMR_4299 (EC 3.5.99.6), no gene assigned.
- fructose-6-phosphate + glutamine <=> glucosamine-6-phosphate + glutamate in the cytosol. HMR_4300 (EC 2.6.1.16), no gene assigned.
- ATP + glucosamine <=> ADP + glucosamine-6-phosphate in the cytosol. HMR_4494 (EC 2.7.1.1), no gene assigned.
- N-acetylglucosamine-6-phosphate <=> N-acetylglucosamine-1-phosphate in the cytosol. HMR_4631 (EC 5.4.2.3), no gene assigned.
- chitin-component + H2O <=> N-acetylglucosamine in the cytosol. HMR_8375 (EC 3.2.1.14, 3.2.1.17), no gene assigned.
- ATP + N-acetyl-D-mannosamine <=> ADP + N-acetylmannosamine-6-phosphate in the cytosol. HMR_4528 (EC 2.7.1.60), no gene assigned.
- H2O + N-acetylmannosamine-6-phosphate + PEP <=> N-acetylneuraminate-9-phosphate + Pi in the cytosol. HMR_4529 (EC 2.5.1.56, 2.5.1.57), no gene assigned.
- H2O + N-acetylneuraminate-9-phosphate <=> N-acetylneuraminate + Pi in the cytosol. HMR_4530 (EC 3.1.3.29), no gene assigned.
- H+ + N-acetylneuraminate + NADH + O2 <=> H2O + NAD+ + neungc in the cytosol. HMR_4531 (EC 1.14.18.2), no gene assigned.
- CTP + neungc <=> CMP-neuNGc + PPi in the cytosol. HMR_4532 (EC 2.7.7.43), no gene assigned.
- CTP + N-acetylneuraminate <=> CMP-N-acetylneuraminate + PPi in the cytosol. HMR_8377 (EC 2.7.7.43), no gene assigned.
- H2O + UDP-N-acetylglucosamine <=> N-acetyl-D-mannosamine + UDP in the endoplasmic reticulum. HMR_4525 (EC 5.1.3.14), no gene assigned.
- CTP + N-acetylneuraminate <=> CMP-N-acetylneuraminate + PPi in the nucleus. HMR_4536 (EC 2.7.7.43), no gene assigned.
- dTTP + glucose-1-phosphate <=> dTDP-glucose + PPi in the cytosol. HMR_7696, no gene assigned.
- dTDP-glucose <=> 4,6-dideoxy-4-oxo-dTDP-D-glucose + H2O in the cytosol. HMR_7697 (EC 4.2.1.46), no gene assigned.
- H2O + mannose-6-phosphate + PEP <=> 3-deoxy-D-glycero-D-galacto-2-nonulosonic acid-9-phosphate + Pi in the cytosol. HMR_8371, no gene assigned.
- UDP-glucuronate <=> CO2 + UDP-xylose in the Golgi apparatus. HMR_8672 (EC 4.1.1.35), no gene assigned.

Subsystem: Amino sugar and nucleotide sugar metabolism